Glycine, serine, alanine, and threonine metabolism in Haemophilus influenzae PittHH
Subsystem of AGORA2 Haemophilus influenzae PittHH, a genome-scale metabolic model of Haemophilus influenzae PittHH, version 2.01. It holds 13 reactions and 14 genes.
Reactions are grouped by the subsystem they have in other AGORA2 strains.

1. aspartate kinase, irreversible
   L-aspartate + ATP → 4-Phospho-L-aspartate + ADP  (cytoplasm)
   Genes: 374932.4.1450.peg or 374932.4.1612.peg

2. aspartate-semialdehyde dehydrogenase, EC 1.2.1.11
   L-Aspartate 4-semialdehyde + NADP+ + phosphate ⇌ 4-Phospho-L-aspartate + H+ + NADPH  (cytoplasm)
   Genes: 374932.4.1696_2.peg or 374932.4.93_2.peg

3. Choline sulfate sulfohydrolase, EC 3.1.6.6
   Choline sulfate + H2O → Choline + H+ + sulfate  (cytoplasm)
   Genes: CGSHIHH_RS00680

4. glycine-cleavage complex, EC 1.8.1.4
   Dihydrolipolprotein + NAD+ → H+ + Lipoylprotein + NADH  (cytoplasm)
   Genes: CGSHIHH_RS03910

5. homoserine dehydrogenase (NADH), EC 1.1.1.3
   L-homoserine + NAD+ ⇌ L-Aspartate 4-semialdehyde + H+ + NADH  (cytoplasm)
   Genes: 374932.4.1612_1.peg

6. homoserine dehydrogenase (NADPH), EC 1.1.1.3
   L-homoserine + NADP+ ⇌ L-Aspartate 4-semialdehyde + H+ + NADPH  (cytoplasm)
   Genes: 374932.4.1612.peg

7. homoserine kinase, EC 2.7.1.39
   ATP + L-homoserine → ADP + H+ + O-phosphonato-L-homoserine(2-)  (cytoplasm)
   Genes: 374932.4.1613_6.peg

8. Threonine Synthase, EC 4.2.3.1
   H2O + O-phosphonato-L-homoserine(2-) → phosphate + L-threonine  (cytoplasm)
   Genes: 374932.4.1614.peg

9. L-Threonine Deaminase, EC 4.3.1.19
   L-threonine → 2-Oxobutanoate + Ammonium  (cytoplasm)
   Genes: 374932.4.1650_3.peg

10. 3-Phospho-D-glycerateNAD+ 2-oxidoreductase, EC 1.1.1.95
   3-Phospho-D-glycerate + NAD+ ⇌ 3-phosphonatooxypyruvate(3-) + H+ + NADH  (cytoplasm)
   Genes: 374932.4.217.peg

11. Phosphoserine Transaminase, EC 2.6.1.52
   3-phosphonatooxypyruvate(3-) + L-glutamate → 2-Oxoglutarate + O-Phospho-L-serine  (cytoplasm)
   Genes: 374932.4.1023_2.peg

12. Phosphoserine Phosphatase (L-Serine), EC 3.1.3.3
   H2O + O-Phospho-L-serine → phosphate + L-serine  (cytoplasm)
   Genes: 374932.4.474_4.peg

13. Glycine Hydroxymethyltransferase, Reversible, EC 2.1.2.1
   L-serine + 5,6,7,8-Tetrahydrofolate ⇌ Glycine + H2O + 5,10-Methylenetetrahydrofolate  (cytoplasm)
   Genes: 374932.4.925.peg